AGORA2 Bacteroides dorei DSM 17855: Reactions with no subsystem
Organism: Bacteroides dorei DSM 17855
10 reactions and 2 genes.

reaction | equation | compartment | EC | gene rule | PMID
ATPS4pp: ATP synthase (four protons for one ATP), periplasmatic | ADP [cytosol] + 4 H+ [periplasm] + phosphate [cytosol] => ATP [cytosol] + H2O [cytosol] + 3 H+ [cytosol] | several | - | - | -
CYTBDpp: cytochrome oxidase bd (ubiquinol-8: 2 protons), periplasmatic | 2 H+ [cytosol] + 0.5 O2 [cytosol] + Ubiquinol-8 [cytosol] => H2O [cytosol] + 2 H+ [periplasm] + Ubiquinone-8 [cytosol] | several | - | - | -
HYD4: hydrogen:ferredoxin oxidoreductase | Reduced ferredoxin => Oxidized ferredoxin + Hydrogen | cytosol | 1.12.7.2 | - | -
HYD1pp: hydrogenase (ubiquinone-8: 2 protons), periplasmatic | Hydrogen [cytosol] + 2 H+ [cytosol] + Ubiquinone-8 [cytosol] => 2 H+ [periplasm] + Ubiquinol-8 [cytosol] | several | - | - | -
NADH5: NADH dehydrogenase (ubiquinone-8 ) | H+ + NADH + Ubiquinone-8 => NAD+ + Ubiquinol-8 | cytosol | 1.6.5.3 | 483217.6.peg.2220 or 483217.6.peg.3666 | -
NADH6pp: NADH dehydrogenase (ubiquinone-8 & 3.5 protons), periplasmatic | 4.5 H+ [cytosol] + NADH [cytosol] + Ubiquinone-8 [cytosol] => 3.5 H+ [periplasm] + NAD+ [cytosol] + Ubiquinol-8 [cytosol] | several | - | - | -
NADH9: NADH dehydrogenase (demethylmenaquinone-8 & 0 protons) | 2-Demethylmenaquinone 8 + H+ + NADH => 2-Demethylmenaquinol 8 + NAD+ | cytosol | 1.6.5.3 | 483217.6.peg.2220 or 483217.6.peg.3666 | -
biomass536 | 0.0078094 acyl carrier protein + 0.029088 Peptidoglycan polymer (n subunits) + 0.50006 L-alanine + 0.0078094 S-Adenosyl-L-methionine + 0.28827 L-arginine + 0.23468 L-asparagine + 0.23468 L-aspartate + 40.1701 ATP + 0.0078094 calcium(2+) + 0.0078094 Chloride + 0.0078094 CoA + 0.0078094 Co2+ + 0.029088 core oligosaccharide lipid A + 0.12988 CTP + 0.0078094 Cu2+ + 0.08898 L-cysteine + 0.011747 dATP + 0.011747 dCTP + 0.011747 dGTP + DNA replication + 0.02504 dTDP-L-rhamnose + 0.011747 dTTP + 0.0078094 FAD + 0.0078094 Fe2+ + 0.0078094 Fe3+ + 0.25601 L-glutamine + 0.25601 L-glutamate + 0.5958 Glycine + 0.2091 GTP + 34.7965 H2O + 0.092623 L-histidine + 0.28255 L-isoleucine + 0.0078094 potassium + 0.02504 KDO(2)-lipid IV(A) with laurate + 0.43866 L-leucine + 0.33355 L-lysine + 0.14934 L-methionine + 0.0078094 magnesium + 0.0078094 Mn2+ + 0.0078094 NAD+ + 0.0078094 NADP+ + 0.18056 L-phenylalanine + 0.21543 L-proline + Protein biosynthesis + 0.0078094 Pyridoxal 5-phosphate + 0.0078094 Riboflavin + RNA transcription + 0.2097 L-serine + 0.0078094 sulfate + 0.24665 L-threonine + 0.055157 L-tryptophan + 0.13425 L-tyrosine + 0.029088 Undecaprenyl diphosphate + 0.14027 UTP + 0.4116 L-valine + 0.0078094 Zinc => 0.029088 Peptidoglycan polymer (n-1 subunits) + 40 ADP + 0.0078094 apoprotein + Produced biomass + 40 H+ + 39.9922 phosphate + 0.6024 Diphosphate | cytosol | - | - | -
CYTBD2pp: cytochrome oxidase bd (menaquinol-8: 2 protons), periplasmatic | 2 H+ [cytosol] + Menaquinol 8 [cytosol] + 0.5 O2 [cytosol] => H2O [cytosol] + 2 H+ [periplasm] + Menaquinone 8 [cytosol] | several | - | - | -
NADH10: NADH dehydrogenase (menaquinone-8 & 0 protons) | H+ + Menaquinone 8 + NADH => Menaquinol 8 + NAD+ | cytosol | 1.6.5.3 | 483217.6.peg.2220 or 483217.6.peg.3666 | -